# Cardiolipin Biosynthesis CL(22:5(4Z,7Z,10Z,13Z,16Z)/18:1(11Z)/22:5(4Z,7Z,10Z,13Z,16Z)/22:5(4Z,7Z,10Z,13Z,16Z)) (SMP0029895, PW030772)

Organism: Homo sapiens
Category: Metabolic

## Description
Cardiolipin (CL) is an important component of the inner mitochondrial membrane where it constitutes about 20% of the total lipid composition. It is essential for the optimal function of numerous enzymes that are involved in mitochondrial energy metabolism. (Wikipedia) Cardiolipin biosynthesis occurs mainly in the mitochondria, but there also exists an alternative synthesis route for CDP-diacylglycerol that takes place in the endoplasmic reticulum. This second route may supplement this pathway. All membrane-localized enzymes are coloured dark green in the image. First, dihydroxyacetone phosphate (or glycerone phosphate) from glycolysis is used by the cytosolic enzyme glycerol-3-phosphate dehydrogenase [NAD(+)] to synthesize sn-glycerol 3-phosphate. Second, the mitochondrial outer membrane enzyme glycerol-3-phosphate acyltransferase esterifies an acyl-group to the sn-1 position of sn-glycerol 3-phosphate to form 1-acyl-sn-glycerol 3-phosphate (lysophosphatidic acid or LPA). Third, the enzyme 1-acyl-sn-glycerol-3-phosphate acyltransferase converts LPA into phosphatidic acid (PA or 1,2-diacyl-sn-glycerol 3-phosphate) by esterifying an acyl-group to the sn-2 position of the glycerol backbone. PA is then transferred to the inner mitochondrial membrane to continue cardiolipin synthesis. Fourth, magnesium-dependent phosphatidate cytidylyltransferase catalyzes the conversion of PA into CDP-diacylglycerol. Fifth, CDP-diacylglycerol--glycerol-3-phosphate 3-phosphatidyltransferase synthesizes phosphatidylglycerophosphate (PGP). Sixth, phosphatidylglycerophosphatase and protein-tyrosine phosphatase dephosphorylates PGP to form phosphatidylglycerol (PG). Last, cardiolipin synthase catalyzes the synthesis of cardiolipin by transferring a phosphatidyl group from a second CDP-diacylglycerol to PG. It requires a divalent metal cation cofactor.

## Reactions
1. NADH + Dihydroxyacetone phosphate + Hydrogen Ion => NAD + Glycerol 3-phosphate; catalyst: Glycerol-3-phosphate dehydrogenase [NAD(+)], cytoplasmic (GPD1)
2. Osbondoyl-CoA + Glycerol 3-phosphate => Coenzyme A + LPA(22:5(4Z,7Z,10Z,13Z,16Z)/0:0); catalyst: Glycerol-3-phosphate acyltransferase 1, mitochondrial (GPAM)
3. LPA(22:5(4Z,7Z,10Z,13Z,16Z)/0:0) + cis-Vaccenoyl-CoA => Coenzyme A + PA(22:5(4Z,7Z,10Z,13Z,16Z)/18:1(11Z)); catalyst: 1-acyl-sn-glycerol-3-phosphate acyltransferase epsilon (AGPAT5)
4. Cytidine triphosphate + PA(22:5(4Z,7Z,10Z,13Z,16Z)/18:1(11Z)) => CDP-DG(22:5(4Z,7Z,10Z,13Z,16Z)/18:1(11Z)) + Pyrophosphate; catalyst: Phosphatidate cytidylyltransferase 2 (CDS2); EC 2.7.7.41
5. CDP-DG(22:5(4Z,7Z,10Z,13Z,16Z)/18:1(11Z)) + Glycerol 3-phosphate => Cytidine monophosphate + PGP(22:5(4Z,7Z,10Z,13Z,16Z)/18:1(11Z)); catalyst: CDP-diacylglycerol--glycerol-3-phosphate 3-phosphatidyltransferase, mitochondrial (PGS1); EC 2.7.8.5
6. Water + PGP(22:5(4Z,7Z,10Z,13Z,16Z)/18:1(11Z)) => PG(22:5(4Z,7Z,10Z,13Z,16Z)/18:1(11Z)) + Phosphate; catalyst: Phosphatidylglycerophosphatase and protein-tyrosine phosphatase 1 (PTPMT1)
7. PG(22:5(4Z,7Z,10Z,13Z,16Z)/18:1(11Z)) + CDP-DG(22:5(4Z,7Z,10Z,13Z,16Z)/22:5(4Z,7Z,10Z,13Z,16Z)) => Cytidine monophosphate + CL(22:5(4Z,7Z,10Z,13Z,16Z)/18:1(11Z)/22:5(4Z,7Z,10Z,13Z,16Z)/22:5(4Z,7Z,10Z,13Z,16Z)); catalyst: Cardiolipin synthase (CRLS1)

## Linked pathways
Glycolysis via Dihydroxyacetone phosphate

## Proteins
Phosphatidate cytidylyltransferase 2 (CDS2, O95674); Cardiolipin synthase (CRLS1, Q9UJA2); CDP-diacylglycerol--glycerol-3-phosphate 3-phosphatidyltransferase, mitochondrial (PGS1, Q32NB8); Glycerol-3-phosphate acyltransferase 1, mitochondrial (GPAM, Q9HCL2); Glycerol-3-phosphate dehydrogenase [NAD(+)], cytoplasmic (GPD1, P21695); Phosphatidylglycerophosphatase and protein-tyrosine phosphatase 1 (PTPMT1, Q8WUK0); 1-acyl-sn-glycerol-3-phosphate acyltransferase epsilon (AGPAT5, Q9NUQ2)

## Metabolites
CDP-DG(22:5(4Z,7Z,10Z,13Z,16Z)/18:1(11Z)); CDP-DG(22:5(4Z,7Z,10Z,13Z,16Z)/22:5(4Z,7Z,10Z,13Z,16Z)); CL(22:5(4Z,7Z,10Z,13Z,16Z)/18:1(11Z)/22:5(4Z,7Z,10Z,13Z,16Z)/22:5(4Z,7Z,10Z,13Z,16Z)); Coenzyme A; Cytidine monophosphate; Cytidine triphosphate; Dihydroxyacetone phosphate; Glycerol 3-phosphate; Hydrogen Ion; LPA(22:5(4Z,7Z,10Z,13Z,16Z)/0:0); NAD; NADH; Osbondoyl-CoA; PA(22:5(4Z,7Z,10Z,13Z,16Z)/18:1(11Z)); PG(22:5(4Z,7Z,10Z,13Z,16Z)/18:1(11Z)); PGP(22:5(4Z,7Z,10Z,13Z,16Z)/18:1(11Z)); Phosphate; Pyrophosphate; Water; cis-Vaccenoyl-CoA

## References
PMID 16678169, PMID 21173190, PMID 22409430, PMID 18238778, PMID 16460752, PMID 24549054, PMID 7772607, PMID 14702039, PMID 17974005